Pathway: Fatty acid metabolism - Guptibacillus hwajinpoensis
KEGG pathway phj01212
Organism: Guptibacillus hwajinpoensis (Prokaryotes > Bacteria > Bacilli > Guptibacillus)
Derived from the reference map by orthology, which does not show that the pathway is active here.
Class: Pathway map

[Fatty acid biosynthesis, elongation (module M00083, complete in this genome)]
Step 1: Acetyl-[acyl-carrier protein] + Malonyl-[acyl-carrier protein] => Acetoacetyl-[acp]. Acetyl-[acyl-carrier protein] + Malonyl-[acyl-carrier protein] <=> Acetoacetyl-[acp] + CO2 + Acyl-carrier protein (R04355, EC 2.3.1.179). Catalysed by 3-oxoacyl-[acyl-carrier-protein] synthase II: fabF (LC071_20655).
Step 2: Acetoacetyl-[acp] => (3R)-3-Hydroxybutanoyl-[acyl-carrier protein]. (3R)-3-Hydroxybutanoyl-[acyl-carrier protein] + NADP+ <=> Acetoacetyl-[acp] + NADPH + H+ (R04533, EC 1.1.1.100). Catalysed by 3-oxoacyl-[acyl-carrier protein] reductase: fabG (LC071_16155), LC071_16495, fabG (LC071_21845), LC071_22170.
Step 3: (3R)-3-Hydroxybutanoyl-[acyl-carrier protein] => But-2-enoyl-[acyl-carrier protein]. (3R)-3-Hydroxybutanoyl-[acyl-carrier protein] <=> But-2-enoyl-[acyl-carrier protein] + H2O (R04428, EC 4.2.1.59). Catalysed by 3-hydroxyacyl-[acyl-carrier-protein] dehydratase: fabZ (LC071_10260).
Step 4: But-2-enoyl-[acyl-carrier protein] => Butyryl-[acp]. Butyryl-[acp] + NAD+ <=> But-2-enoyl-[acyl-carrier protein] + NADH + H+ (R04429, EC 1.3.1.9). Catalysed by enoyl-[acyl-carrier protein] reductase I: fabI (LC071_20840); enoyl-[acyl-carrier protein] reductase II: LC071_15200. Alternatively: Butyryl-[acp] + NADP+ <=> But-2-enoyl-[acyl-carrier protein] + NADPH + H+ (R04430, EC 1.3.1.10). Catalysed by enoyl-[acyl-carrier protein] reductase I: fabI.
Step 5: Butyryl-[acp] + Malonyl-[acyl-carrier protein] => 3-Oxohexanoyl-[acp]. Butyryl-[acp] + Malonyl-[acyl-carrier protein] <=> 3-Oxohexanoyl-[acp] + CO2 + Acyl-carrier protein (R04952, EC 2.3.1.179). Catalysed by 3-oxoacyl-[acyl-carrier-protein] synthase II: fabF.
Step 6: 3-Oxohexanoyl-[acp] => (3R)-3-Hydroxyhexanoyl-[acyl-carrier protein]. (3R)-3-Hydroxyhexanoyl-[acyl-carrier protein] + NADP+ <=> 3-Oxohexanoyl-[acp] + NADPH + H+ (R04953, EC 1.1.1.100). Catalysed by 3-oxoacyl-[acyl-carrier protein] reductase: fabG, LC071_16495, LC071_22170.
Step 7: (3R)-3-Hydroxyhexanoyl-[acyl-carrier protein] => trans-Hex-2-enoyl-[acp]. (3R)-3-Hydroxyhexanoyl-[acyl-carrier protein] <=> trans-Hex-2-enoyl-[acp] + H2O (R04954, EC 4.2.1.59). Catalysed by 3-hydroxyacyl-[acyl-carrier-protein] dehydratase: fabZ.
Step 8: trans-Hex-2-enoyl-[acp] => Hexanoyl-[acp]. Hexanoyl-[acp] + NAD+ <=> trans-Hex-2-enoyl-[acp] + NADH + H+ (R04955, EC 1.3.1.9). Catalysed by enoyl-[acyl-carrier protein] reductase I: fabI; enoyl-[acyl-carrier protein] reductase II: LC071_15200. Alternatively: Hexanoyl-[acp] + NADP+ <=> trans-Hex-2-enoyl-[acp] + NADPH + H+ (R04956, EC 1.3.1.10). Catalysed by enoyl-[acyl-carrier protein] reductase I: fabI.
Step 9: Hexanoyl-[acp] + Malonyl-[acyl-carrier protein] => 3-Oxooctanoyl-[acp]. Hexanoyl-[acp] + Malonyl-[acyl-carrier protein] <=> 3-Oxooctanoyl-[acp] + CO2 + Acyl-carrier protein (R04957, EC 2.3.1.179). Catalysed by 3-oxoacyl-[acyl-carrier-protein] synthase II: fabF.
Step 10: 3-Oxooctanoyl-[acp] => (3R)-3-Hydroxyoctanoyl-[acyl-carrier protein]. (3R)-3-Hydroxyoctanoyl-[acyl-carrier protein] + NADP+ <=> 3-Oxooctanoyl-[acp] + NADPH + H+ (R04536, EC 1.1.1.100). Catalysed by 3-oxoacyl-[acyl-carrier protein] reductase: fabG, LC071_16495, LC071_22170.
Step 11: (3R)-3-Hydroxyoctanoyl-[acyl-carrier protein] => trans-Oct-2-enoyl-[acp]. (3R)-3-Hydroxyoctanoyl-[acyl-carrier protein] <=> trans-Oct-2-enoyl-[acp] + H2O (R04537, EC 4.2.1.59). Catalysed by 3-hydroxyacyl-[acyl-carrier-protein] dehydratase: fabZ.
Step 12: trans-Oct-2-enoyl-[acp] => Octanoyl-[acp]. Octanoyl-[acp] + NAD+ <=> trans-Oct-2-enoyl-[acp] + NADH + H+ (R04958, EC 1.3.1.9). Catalysed by enoyl-[acyl-carrier protein] reductase I: fabI; enoyl-[acyl-carrier protein] reductase II: LC071_15200. Alternatively: Octanoyl-[acp] + NADP+ <=> trans-Oct-2-enoyl-[acp] + NADPH + H+ (R04959, EC 1.3.1.10). Catalysed by enoyl-[acyl-carrier protein] reductase I: fabI.
Step 13: Octanoyl-[acp] + Malonyl-[acyl-carrier protein] => 3-Oxodecanoyl-[acp]. Octanoyl-[acp] + Malonyl-[acyl-carrier protein] <=> 3-Oxodecanoyl-[acp] + CO2 + Acyl-carrier protein (R04960, EC 2.3.1.179). Catalysed by 3-oxoacyl-[acyl-carrier-protein] synthase II: fabF.
Step 14: 3-Oxodecanoyl-[acp] => (3R)-3-Hydroxydecanoyl-[acyl-carrier protein]. (3R)-3-Hydroxydecanoyl-[acyl-carrier protein] + NADP+ <=> 3-Oxodecanoyl-[acp] + NADPH (R04534, EC 1.1.1.100). Catalysed by 3-oxoacyl-[acyl-carrier protein] reductase: fabG, LC071_16495, LC071_22170.
Step 15: (3R)-3-Hydroxydecanoyl-[acyl-carrier protein] => trans-Dec-2-enoyl-[acp]. (3R)-3-Hydroxydecanoyl-[acyl-carrier protein] <=> trans-Dec-2-enoyl-[acp] + H2O (R04535, EC 4.2.1.59). Catalysed by 3-hydroxyacyl-[acyl-carrier-protein] dehydratase: fabZ.
Step 16: trans-Dec-2-enoyl-[acp] => Decanoyl-[acp]. Decanoyl-[acp] + NAD+ <=> trans-Dec-2-enoyl-[acp] + NADH + H+ (R04961, EC 1.3.1.9). Catalysed by enoyl-[acyl-carrier protein] reductase I: fabI; enoyl-[acyl-carrier protein] reductase II: LC071_15200. Alternatively: Decanoyl-[acp] + NADP+ <=> trans-Dec-2-enoyl-[acp] + NADPH + H+ (R04962, EC 1.3.1.10). Catalysed by enoyl-[acyl-carrier protein] reductase I: fabI.
Step 17: Decanoyl-[acp] + Malonyl-[acyl-carrier protein] => 3-Oxododecanoyl-[acp]. Decanoyl-[acp] + Malonyl-[acyl-carrier protein] <=> 3-Oxododecanoyl-[acp] + CO2 + Acyl-carrier protein (R04963, EC 2.3.1.179). Catalysed by 3-oxoacyl-[acyl-carrier-protein] synthase II: fabF.
Step 18: 3-Oxododecanoyl-[acp] => (3R)-3-Hydroxydodecanoyl-[acyl-carrier protein]. (3R)-3-Hydroxydodecanoyl-[acyl-carrier protein] + NADP+ <=> 3-Oxododecanoyl-[acp] + NADPH + H+ (R04964, EC 1.1.1.100). Catalysed by 3-oxoacyl-[acyl-carrier protein] reductase: fabG, LC071_16495, LC071_22170.
Step 19: (3R)-3-Hydroxydodecanoyl-[acyl-carrier protein] => trans-Dodec-2-enoyl-[acp]. (3R)-3-Hydroxydodecanoyl-[acyl-carrier protein] <=> trans-Dodec-2-enoyl-[acp] + H2O (R04965, EC 4.2.1.59). Catalysed by 3-hydroxyacyl-[acyl-carrier-protein] dehydratase: fabZ.
Step 20: trans-Dodec-2-enoyl-[acp] => Dodecanoyl-[acyl-carrier protein]. Dodecanoyl-[acyl-carrier protein] + NAD+ <=> trans-Dodec-2-enoyl-[acp] + NADH + H+ (R04724, EC 1.3.1.9). Catalysed by enoyl-[acyl-carrier protein] reductase I: fabI; enoyl-[acyl-carrier protein] reductase II: LC071_15200. Alternatively: Dodecanoyl-[acyl-carrier protein] + NADP+ <=> trans-Dodec-2-enoyl-[acp] + NADPH + H+ (R04725, EC 1.3.1.10). Catalysed by enoyl-[acyl-carrier protein] reductase I: fabI.
Step 21: Dodecanoyl-[acyl-carrier protein] + Malonyl-[acyl-carrier protein] => 3-Oxotetradecanoyl-[acp]. Dodecanoyl-[acyl-carrier protein] + Malonyl-[acyl-carrier protein] <=> 3-Oxotetradecanoyl-[acp] + CO2 + Acyl-carrier protein (R04726, EC 2.3.1.179). Catalysed by 3-oxoacyl-[acyl-carrier-protein] synthase II: fabF.
Step 22: 3-Oxotetradecanoyl-[acp] => (3R)-3-Hydroxytetradecanoyl-[acyl-carrier protein]. (3R)-3-Hydroxytetradecanoyl-[acyl-carrier protein] + NADP+ <=> 3-Oxotetradecanoyl-[acp] + NADPH + H+ (R04566, EC 1.1.1.100). Catalysed by 3-oxoacyl-[acyl-carrier protein] reductase: fabG, LC071_16495, LC071_22170.
Step 23: (3R)-3-Hydroxytetradecanoyl-[acyl-carrier protein] => trans-Tetradec-2-enoyl-[acp]. (3R)-3-Hydroxytetradecanoyl-[acyl-carrier protein] <=> trans-Tetradec-2-enoyl-[acp] + H2O (R04568, EC 4.2.1.59). Catalysed by 3-hydroxyacyl-[acyl-carrier-protein] dehydratase: fabZ.
Step 24: trans-Tetradec-2-enoyl-[acp] => Tetradecanoyl-[acp]. Tetradecanoyl-[acp] + NAD+ <=> trans-Tetradec-2-enoyl-[acp] + NADH + H+ (R04966, EC 1.3.1.9). Catalysed by enoyl-[acyl-carrier protein] reductase I: fabI; enoyl-[acyl-carrier protein] reductase II: LC071_15200. Alternatively: Tetradecanoyl-[acp] + NADP+ <=> trans-Tetradec-2-enoyl-[acp] + NADPH + H+ (R04967, EC 1.3.1.10). Catalysed by enoyl-[acyl-carrier protein] reductase I: fabI.
Step 25: Tetradecanoyl-[acp] + Malonyl-[acyl-carrier protein] => 3-Oxohexadecanoyl-[acp]. Tetradecanoyl-[acp] + Malonyl-[acyl-carrier protein] <=> 3-Oxohexadecanoyl-[acp] + CO2 + Acyl-carrier protein (R04968, EC 2.3.1.179). Catalysed by 3-oxoacyl-[acyl-carrier-protein] synthase II: fabF.
Step 26: 3-Oxohexadecanoyl-[acp] => (3R)-3-Hydroxypalmitoyl-[acyl-carrier protein]. (3R)-3-Hydroxypalmitoyl-[acyl-carrier protein] + NADP+ <=> 3-Oxohexadecanoyl-[acp] + NADPH + H+ (R04543, EC 1.1.1.100). Catalysed by 3-oxoacyl-[acyl-carrier protein] reductase: fabG, LC071_16495, LC071_22170.
Step 27: (3R)-3-Hydroxypalmitoyl-[acyl-carrier protein] => trans-Hexadec-2-enoyl-[acp]. (3R)-3-Hydroxypalmitoyl-[acyl-carrier protein] <=> trans-Hexadec-2-enoyl-[acp] + H2O (R04544, EC 4.2.1.59). Catalysed by 3-hydroxyacyl-[acyl-carrier-protein] dehydratase: fabZ.
Step 28: trans-Hexadec-2-enoyl-[acp] => Hexadecanoyl-[acp]. Hexadecanoyl-[acp] + NAD+ <=> trans-Hexadec-2-enoyl-[acp] + NADH + H+ (R04969, EC 1.3.1.9). Catalysed by enoyl-[acyl-carrier protein] reductase I: fabI; enoyl-[acyl-carrier protein] reductase II: LC071_15200. Alternatively: Hexadecanoyl-[acp] + NADP+ <=> trans-Hexadec-2-enoyl-[acp] + NADPH + H+ (R04970, EC 1.3.1.10). Catalysed by enoyl-[acyl-carrier protein] reductase I: fabI.

[Fatty acid biosynthesis, initiation (module M00082, complete in this genome)]
Step 1: Acetyl-CoA => Malonyl-CoA. ATP + Acetyl-CoA + HCO3- <=> ADP + Orthophosphate + Malonyl-CoA (R00742, EC 6.4.1.2). Catalysed by acetyl-CoA carboxylase, biotin carboxylase subunit: accC (LC071_03605), LC071_21460; acetyl-CoA carboxylase carboxyl transferase subunit alpha: accA (LC071_05595); acetyl-CoA carboxylase carboxyl transferase subunit beta: accD (LC071_05600); acetyl-CoA carboxylase biotin carboxyl carrier protein: accB (LC071_03610), accB (LC071_16910), LC071_21465.
Step 2: Malonyl-CoA => Malonyl-[acyl-carrier protein]. Malonyl-CoA + Acyl-carrier protein <=> CoA + Malonyl-[acyl-carrier protein] (R01626, EC 2.3.1.39). Catalysed by [acyl-carrier-protein] S-malonyltransferase: fabD (LC071_21840).
Step 3: From the substrate of step 1: Acetyl-CoA => Acetyl-[acyl-carrier protein]. Reaction R01624. No gene is listed for this step.
Step 4: Acetyl-[acyl-carrier protein] + Malonyl-[acyl-carrier protein] => Acetoacetyl-[acp]. Reaction R04355 (fabF), as in step 1 of module M00083.
  Alternative to steps 3-4: Acetyl-CoA + Malonyl-[acyl-carrier protein] => Acetoacetyl-[acp]. Acetyl-CoA + Malonyl-[acyl-carrier protein] <=> Acetoacetyl-[acp] + CoA + CO2 (R10707, EC 2.3.1.180). Catalysed by 3-oxoacyl-[acyl-carrier-protein] synthase III: LC071_20650.

[beta-Oxidation (module M00087, partly present)]
Step 1: Palmitoyl-CoA => trans-Hexadec-2-enoyl-CoA. Palmitoyl-CoA + FAD <=> trans-Hexadec-2-enoyl-CoA + FADH2 (R01279, EC 1.3.8.7). Catalysed by acyl-CoA dehydrogenase: LC071_01140, LC071_01720.
Step 2: trans-Hexadec-2-enoyl-CoA <=> (S)-3-Hydroxyhexadecanoyl-CoA. (S)-3-Hydroxyhexadecanoyl-CoA <=> trans-Hexadec-2-enoyl-CoA + H2O (R04738, EC 4.2.1.17). Catalysed by enoyl-CoA hydratase: LC071_05340.
Step 3: (S)-3-Hydroxyhexadecanoyl-CoA <=> 3-Oxopalmitoyl-CoA. Reaction R04737. No gene is listed for this step.
Step 4: 3-Oxopalmitoyl-CoA <=> Tetradecanoyl-CoA + Acetyl-CoA. Tetradecanoyl-CoA + Acetyl-CoA <=> CoA + 3-Oxopalmitoyl-CoA (R03991, EC 2.3.1.16). Catalysed by acetyl-CoA acyltransferase: LC071_07335.
Step 5: Tetradecanoyl-CoA => trans-Tetradec-2-enoyl-CoA. Tetradecanoyl-CoA + FAD <=> trans-Tetradec-2-enoyl-CoA + FADH2 (R03990, EC 1.3.8.7). Catalysed by acyl-CoA dehydrogenase: LC071_01140, LC071_01720.
Step 6: trans-Tetradec-2-enoyl-CoA <=> (S)-3-Hydroxytetradecanoyl-CoA. (S)-3-Hydroxytetradecanoyl-CoA <=> trans-Tetradec-2-enoyl-CoA + H2O (R04740, EC 4.2.1.17). Catalysed by enoyl-CoA hydratase: LC071_05340.
Step 7: (S)-3-Hydroxytetradecanoyl-CoA <=> 3-Oxotetradecanoyl-CoA. Reaction R04739. No gene is listed for this step.
Step 8: 3-Oxotetradecanoyl-CoA <=> Lauroyl-CoA + Acetyl-CoA. Lauroyl-CoA + Acetyl-CoA <=> CoA + 3-Oxotetradecanoyl-CoA (R03858, EC 2.3.1.16). Catalysed by acetyl-CoA acyltransferase: LC071_07335.
Step 9: Lauroyl-CoA => 2-trans-Dodecenoyl-CoA. Lauroyl-CoA + FAD <=> 2-trans-Dodecenoyl-CoA + FADH2 (R03857, EC 1.3.8.7). Catalysed by acyl-CoA dehydrogenase: LC071_01140, LC071_01720.
Step 10: 2-trans-Dodecenoyl-CoA <=> (S)-3-Hydroxydodecanoyl-CoA. (S)-3-Hydroxydodecanoyl-CoA <=> 2-trans-Dodecenoyl-CoA + H2O (R04170, EC 4.2.1.17). Catalysed by enoyl-CoA hydratase: LC071_05340.
Step 11: (S)-3-Hydroxydodecanoyl-CoA <=> 3-Oxododecanoyl-CoA. Reaction R04741. No gene is listed for this step.
Step 12: 3-Oxododecanoyl-CoA <=> Decanoyl-CoA + Acetyl-CoA. Decanoyl-CoA + Acetyl-CoA <=> CoA + 3-Oxododecanoyl-CoA (R04742, EC 2.3.1.16). Catalysed by acetyl-CoA acyltransferase: LC071_07335.
Step 13: Decanoyl-CoA => trans-Dec-2-enoyl-CoA. Decanoyl-CoA + FAD <=> trans-Dec-2-enoyl-CoA + FADH2 (R04754, EC 1.3.8.7). Catalysed by acyl-CoA dehydrogenase: LC071_01140, LC071_01720.
Step 14: trans-Dec-2-enoyl-CoA <=> (S)-Hydroxydecanoyl-CoA. (S)-Hydroxydecanoyl-CoA <=> trans-Dec-2-enoyl-CoA + H2O (R04744, EC 4.2.1.17). Catalysed by enoyl-CoA hydratase: LC071_05340.
Step 15: (S)-Hydroxydecanoyl-CoA <=> 3-Oxodecanoyl-CoA. Reaction R04743. No gene is listed for this step.
Step 16: 3-Oxodecanoyl-CoA <=> Octanoyl-CoA + Acetyl-CoA. Octanoyl-CoA + Acetyl-CoA <=> CoA + 3-Oxodecanoyl-CoA (R03778, EC 2.3.1.16). Catalysed by acetyl-CoA acyltransferase: LC071_07335.
Step 17: Octanoyl-CoA => trans-Oct-2-enoyl-CoA. Octanoyl-CoA + FAD <=> trans-Oct-2-enoyl-CoA + FADH2 (R03777, EC 1.3.8.7). Catalysed by acyl-CoA dehydrogenase: LC071_01140, LC071_01720.
Step 18: trans-Oct-2-enoyl-CoA <=> (S)-3-Hydroxyoctanoyl-CoA. (S)-3-Hydroxyoctanoyl-CoA <=> trans-Oct-2-enoyl-CoA + H2O (R04746, EC 4.2.1.17). Catalysed by enoyl-CoA hydratase: LC071_05340.
Step 19: (S)-3-Hydroxyoctanoyl-CoA <=> 3-Oxooctanoyl-CoA. Reaction R04745. No gene is listed for this step.
Step 20: 3-Oxooctanoyl-CoA <=> Hexanoyl-CoA + Acetyl-CoA. Hexanoyl-CoA + Acetyl-CoA <=> CoA + 3-Oxooctanoyl-CoA (R04747, EC 2.3.1.16). Catalysed by acetyl-CoA acyltransferase: LC071_07335.
Step 21: Hexanoyl-CoA => trans-Hex-2-enoyl-CoA. Hexanoyl-CoA + FAD <=> trans-Hex-2-enoyl-CoA + FADH2 (R04751, EC 1.3.8.1, 1.3.8.7). Catalysed by butyryl-CoA dehydrogenase: LC071_10575; acyl-CoA dehydrogenase: LC071_01140, LC071_01720.
Step 22: trans-Hex-2-enoyl-CoA <=> (S)-Hydroxyhexanoyl-CoA. Reaction R04749. No gene is listed for this step.
Step 23: (S)-Hydroxyhexanoyl-CoA <=> 3-Oxohexanoyl-CoA. Reaction R04748. No gene is listed for this step.
Step 24: 3-Oxohexanoyl-CoA <=> Butanoyl-CoA + Acetyl-CoA. Acetyl-CoA + Butanoyl-CoA <=> CoA + 3-Oxohexanoyl-CoA (R01177, EC 2.3.1.16, 2.3.1.9). Catalysed by acetyl-CoA C-acetyltransferase: LC071_01175, LC071_01710, LC071_03040, LC071_06755, LC071_10590; acetyl-CoA acyltransferase: LC071_07335.
Step 25: Butanoyl-CoA <=> Crotonoyl-CoA. Butanoyl-CoA + FAD <=> FADH2 + Crotonoyl-CoA (R01175, EC 1.3.8.1, 1.3.8.7). Catalysed by butyryl-CoA dehydrogenase: LC071_10575; acyl-CoA dehydrogenase: LC071_01140, LC071_01720.
Step 26: Crotonoyl-CoA <=> (S)-3-Hydroxybutanoyl-CoA. (S)-3-Hydroxybutanoyl-CoA <=> Crotonoyl-CoA + H2O (R03026, EC 4.2.1.17). Catalysed by enoyl-CoA hydratase: LC071_05340.
Step 27: (S)-3-Hydroxybutanoyl-CoA <=> Acetoacetyl-CoA. Reaction R01975. No gene is listed for this step.
Step 28: Acetoacetyl-CoA <=> Acetyl-CoA. 2 Acetyl-CoA <=> CoA + Acetoacetyl-CoA (R00238, EC 2.3.1.16, 2.3.1.9). Catalysed by acetyl-CoA C-acetyltransferase: LC071_01175, LC071_01710, LC071_03040, LC071_06755, LC071_10590; acetyl-CoA acyltransferase: LC071_07335.

[Further reactions]
  Hexadecanoic acid => Palmitoyl-CoA. ATP + Hexadecanoic acid + CoA <=> AMP + Palmitoyl-CoA + Diphosphate (R01280, EC 6.2.1.3). Catalysed by long-chain-fatty-acid---CoA ligase: LC071_01700, LC071_01730, LC071_15150.
  Hexadecanoyl-[acp] => 3-Oxostearoyl-[acp]. Hexadecanoyl-[acp] + Malonyl-[acyl-carrier protein] <=> 3-Oxostearoyl-[acp] + Acyl-carrier protein + CO2 (R07762, EC 2.3.1.179). Catalysed by 3-oxoacyl-[acyl-carrier-protein] synthase II: fabF.
  3-Oxostearoyl-[acp] => (3R)-3-Hydroxyoctadecanoyl-[acyl-carrier protein]. 3-Oxostearoyl-[acp] + NADPH + H+ <=> (3R)-3-Hydroxyoctadecanoyl-[acyl-carrier protein] + NADP+ (R07763, EC 1.1.1.100). Catalysed by 3-oxoacyl-[acyl-carrier protein] reductase: fabG, LC071_16495, LC071_22170.
  (3R)-3-Hydroxyoctadecanoyl-[acyl-carrier protein] => (2E)-Octadecenoyl-[acp]. (3R)-3-Hydroxyoctadecanoyl-[acyl-carrier protein] <=> (2E)-Octadecenoyl-[acp] + H2O (R07764, EC 2.3.1.-, 4.2.1.-). Catalysed by 3-hydroxyacyl-[acyl-carrier-protein] dehydratase: fabZ.
  (2E)-Octadecenoyl-[acp] => Octadecanoyl-[acyl-carrier protein]. (2E)-Octadecenoyl-[acp] + NADH + H+ <=> Octadecanoyl-[acyl-carrier protein] + NAD+ (R07765, EC 1.3.1.9). Catalysed by enoyl-[acyl-carrier protein] reductase I: fabI; enoyl-[acyl-carrier protein] reductase II: LC071_15200.

[Modules complete in this genome]
  beta-Oxidation, acyl-CoA synthesis (M00086)
  Fatty acid biosynthesis, initiation (M00082)
  Fatty acid biosynthesis, elongation (M00083)
